One subsystem of Automatically generated model for Zebrafish-Liver-wt - Zebrafish-Liver-wt (SimonLammmm/ad-pd-retinoid), a genome-scale metabolic model of an organism or community that the file does not name: 25 reactions.
The model file names no subsystems; reactions are grouped by the subsystem or pathway that their identifiers have in BiGG, VMH, KEGG or MetaCyc, so a group may be only a fragment of its pathway.

1. S-adenosyl-L-methionine carboxy-lyase [(5-deoxy-5-adenosyl)(3-aminopropyl)methylsulfonium-forming] [cytosol], EC 4.1.1.50
   S-Adenosyl-L-methionine + H+ => CO2 + S-Adenosylmethioninamine  (cytoplasm)
   KEGG R00178

2. hydrogen-carbonate:L-glutamine amido-ligase (ADP-forming, carbamate-phosphorylating) [cytosol], EC 6.3.5.5
   H2O + 2 ATP + L-Glutamine + Bicarbonate => 2 ADP + Phosphate + L-Glutamate + Carbamoyl phosphate  (cytoplasm)
   KEGG R00575

3. BCAT4, methionine-oxo-acid transaminase [cytosol], EC 2.6.1.5
   L-Glutamate + 4-Methylthio-2-oxobutanoate => 2-Oxoglutarate + L-Methionine  (cytoplasm)
   KEGG R07396

4. L-Ornithine:2-oxo-acid aminotransferase [mitochondria], EC 2.6.1.13
   2-Oxoglutarate + Ornithine <=> L-Glutamate + L-Glutamate 5-semialdehyde  (mitochondrial matrix)
   KEGG R00667

5. 2-(Nomega-L-arginino)succinate arginine-lyase (fumarate-forming) [cytosol], EC 4.3.2.1
   N(omega)-(L-Arginino)succinate <=> L-Arginine + Fumarate  (cytoplasm)
   KEGG R01086

6. L-Arginine,NADPH:oxygen oxidoreductase (nitric-oxide-forming) [cytosol], EC 1.14.13.39
   3 NADPH + 4 O2 + 2 L-Arginine + 3 H+ <=> 4 H2O + 3 NADP+ + 2 L-Citrulline + 2 Nitric oxide  (cytoplasm)
   KEGG R00557

7. L-Arginine,NADPH:oxygen oxidoreductase (N-(omega)-hydroxyarginine-forming) [cytosol], EC 1.14.13.39
   NADPH + O2 + L-Arginine + H+ => H2O + NADP+ + Nwharg c  (cytoplasm)
   KEGG R00558

8. N-(omega)-Hydroxyarginine,NADPH:oxygen oxidoreductase (nitric-oxide-forming) [cytosol], EC 1.14.13.39
   NADPH + 2 O2 + H+ + 2 Nwharg c => 2 H2O + NADP+ + 2 L-Citrulline + 2 Nitric oxide  (cytoplasm)
   KEGG R00111

9. S-methyl-5'-thioadenosine:phosphate S-methyl-5-thio-alpha-D-ribosyl-transferase [cytosol], EC 2.4.2.28
   Phosphate + 5-Methylthioadenosine => Adenine + 5-Methylthio-5-deoxy-D-ribose 1-phosphate  (cytoplasm)
   KEGG R01402

10. 5-Methylthio-5-deoxy-D-ribose-1-phosphate ketol-isomerase [cytosol], EC 5.3.1.23
   5-Methylthio-5-deoxy-D-ribose 1-phosphate <=> 5-Methylthio-5-deoxy-D-ribulose 1-phosphate  (cytoplasm)
   KEGG R04420

11. S-Methyl-5-thio-D-ribulose-1-phosphate hydro-lyase [cytosol], EC 4.2.1.109
   5-Methylthio-5-deoxy-D-ribulose 1-phosphate => H2O + 2,3-Diketo-5-methylthiopentyl-1-phosphate  (cytoplasm)
   KEGG R07392

12. 2,3-diketo-5-methylthio-1-phosphopentane degradation reaction [cytosol], EC 3.1.3.77
   H2O + 2,3-Diketo-5-methylthiopentyl-1-phosphate => Phosphate + H+ + 1,2-Dihydroxy-5-(methylthio)pent-1-en-3-one  (cytoplasm)
   KEGG R07394

13. 1,2-dihydroxy-5-(methylthio)pent-1-en-3-one:oxygen oxidoreductase (formate-forming) [plasma membrane], EC 1.13.11.54
   O2 + 1,2-Dihydroxy-5-(methylthio)pent-1-en-3-one <=> Formate + 4-Methylthio-2-oxobutanoate  (cytoplasm)
   KEGG R07364

14. 4-Aminobutyraldehyde:NAD+ oxidoreductase [endoplasmic reticulum], EC 1.2.1.3
   H2O + NADP+ + 4-Aminobutanal => NADPH + H+ + 4-Aminobutanoate  (endoplasmic reticulum lumen)
   KEGG R01986

15. 4-aminobutanal:NAD+ 1-oxidoreductase; [endoplasmic reticulum], EC 1.2.1.3
   H2O + NAD+ + 4-Aminobutanal <=> NADH + H+ + 4-Aminobutanoate  (endoplasmic reticulum lumen)
   KEGG R02549

16. 4-Aminobutyraldehyde:NAD+ oxidoreductase [mitochondria], EC 1.2.1.3
   H2O + NADP+ + 4-Aminobutanal => NADPH + H+ + 4-Aminobutanoate  (mitochondrial matrix)
   KEGG R01986

17. 4-Aminobutyraldehyde:NAD+ oxidoreductase [peroxisome], EC 1.2.1.3
   H2O + NADP+ + 4-Aminobutanal => NADPH + H+ + 4-Aminobutanoate  (peroxisomal matrix)
   KEGG R01986

18. 4-aminobutanal:NAD+ 1-oxidoreductase; [peroxisome], EC 1.2.1.3
   H2O + NAD+ + 4-Aminobutanal <=> NADH + H+ + 4-Aminobutanoate  (peroxisomal matrix)
   KEGG R02549

19. trans-4-Hydroxy-L-proline:NAD+ 5-oxidoreductase [mitochondria], EC 1.5.1.2
   NAD+ + Trans 4 Hydroxy L proline C5H9NO3 => NADH + H+ + L 1 Pyrroline 3 hydroxy 5 carboxylate C5H6NO3  (mitochondrial matrix)
   KEGG R03291

20. trans-4-Hydroxy-L-proline:NADP+ 5-oxidoreductase [mitochondria], EC 1.5.1.2
   NADP+ + Trans 4 Hydroxy L proline C5H9NO3 <=> NADPH + 2 H+ + L 1 Pyrroline 3 hydroxy 5 carboxylate C5H6NO3  (mitochondrial matrix)
   KEGG R03293

21. trans-4-Hydroxy-L-proline:(acceptor) oxidoreductase [mitochondria], EC 1.5.99.8
   FAD + Trans 4 Hydroxy L proline C5H9NO3 => FADH2 + L 1 Pyrroline 3 hydroxy 5 carboxylate C5H6NO3  (mitochondrial matrix)
   KEGG R03295

22. L-Proline:NAD+ 5-oxidoreductase [mitochondria], EC 1.5.1.2
   NAD+ + L-Proline => NADH + H+ + 1-Pyrroline-5-carboxylate  (mitochondrial matrix)
   KEGG R01248

23. L-Proline:NADP+ 5-oxidoreductase [mitochondria], EC 1.5.1.2
   NADP+ + L-Proline <=> NADPH + H+ + 1-Pyrroline-5-carboxylate  (mitochondrial matrix)
   KEGG R01251

24. pyrroline-5-carboxylate reductase [mitochondria], EC 1.5.1.2
   NADH + 2 H+ + 1-Pyrroline-5-carboxylate => NAD+ + L-Proline  (mitochondrial matrix)
   KEGG R01248

25. L-proline:(acceptor) oxidoreductase [mitochondria], EC 1.5.99.8
   FAD + L-Proline => FADH2 + 1-Pyrroline-5-carboxylate  (mitochondrial matrix)
   KEGG R01253

Subsystem: Arginine and proline metabolism